Model Exported from COBRA Toolbox (emilpaulitz/PCM): genome-scale metabolic model of Arabidopsis thaliana
File Acer_yangbiense.pcm.v2.xml in the GitHub repository emilpaulitz/PCM.

The model has 1223 reactions, 963 metabolites and 958 genes. Metabolites by compartment: chloroplast 651, cytosol 105, chloroplastMembrane 98, plastoglobuli 96, outerChloroplastEnvelopeMembrane 12, thylakoidLumen 1.

Subsystems (reactions, genes):
- SLIME pseudo reaction: 210, 0
- transport: 113, 2
- export: 80, 0
- Reactions with no subsystem: 69, 70
- Nucleotide metabolism: 45, 44
- fatty acid synthesis: 39, 21
- 2-Oxocarboxylic acid metabolism: 38, 48
- import: 38, 0
- Carotenoid metabolism: 34, 12
- Pyrimidine metabolism: 32, 158
- Purine metabolism: 31, 52
- porphyrin and chlorophyll metabolism: 30, 34
- exchange: 26, 0
- Alanine, aspartate and glutamate metabolism: 22, 42
- Cysteine and methionine metabolism: 22, 23
- Arginine and proline metabolism: 21, 25
- Aminoacyl-tRNA biosynthesis: 21, 15
- Valine, leucine and isoleucine biosynthesis: 20, 29
- Pyruvate metabolism: 19, 20
- Calvin-Benson cycle: 19, 33
- Starch and sucrose metabolism: 19, 31
- Glycine, serine and threonine metabolism: 19, 27
- terpenoid backbone biosynthesis: 19, 40
- Ubiquinone and other terpenoid-quinone biosynthesis: 18, 14
- Thiamine metabolism: 16, 10
- pseudo reaction: 15, 1
- Phenylalanine, tyrosine and tryptophan biosynthesis: 15, 17
- Glycolysis / Gluconeogenesis: 14, 41
- Selenocompound metabolism: 14, 11
- Riboflavin metabolism: 12, 3
- Nicotinate and nicotinamide metabolism: 12, 44
- MetaCyc:gluconeogenesis I: 11, 20
- MetaCyc:Calvin-Benson-Bassham cycle: 11, 26
- Phylloquinone biosynthesis: 11, 4
- Glyoxylate and dicarboxylate metabolism: 10, 15
- MetaCyc:glycolysis I (from glucose 6-phosphate): 10, 24
- Pentose phosphate pathway: 10, 9
- Histidine metabolism: 10, 6
- MetaCyc:L-histidine biosynthesis: 10, 6
- galactolipid synthesis, prokaryotic pathway: 10, 2
- MetaCyc:glycolysis II (from fructose 6-phosphate): 9, 23
- Fructose and mannose metabolism: 9, 28
- MetaCyc:L-arginine biosynthesis II (acetyl cycle): 9, 11
- Vitamin B6 metabolism: 9, 3
- Nitrogen metabolism: 8, 11
- Water-water cycle: 8, 54
- Glutathione metabolism: 8, 9
- photorespiration: 8, 16
- MetaCyc:Rubisco shunt: 8, 18
- MetaCyc:glycolysis IV: 8, 20
- MetaCyc:methylerythritol phosphate pathway II: 8, 11
- MetaCyc:vitamin E biosynthesis (tocopherols): 8, 5
- Strigol biosynthesis: 8, 4
- Lightreactions: 7, 76
- Lysine biosynthesis: 7, 6
- MetaCyc:L-lysine biosynthesis VI: 7, 6
- Sulfur metabolism: 7, 5
- Galactose metabolism: 7, 8
- Oxidative phosphate pentose cycle: 7, 9
- Pantothenate and CoA biosynthesis: 7, 8
- Shikimate Pathway: 7, 10
- MetaCyc:pyridoxal 5'-phosphate salvage II (plants): 7, 2
- MetaCyc:2-carboxy-1,4-naphthoquinol biosynthesis: 7, 6
- MetaCyc:serotonin and melatonin biosynthesis II: 7, 2
- MetaCyc:TCA cycle variation V (plant): 6, 10
- MetaCyc:NAD de novo biosynthesis I: 6, 11
- MetaCyc:L-tryptophan biosynthesis: 6, 11
- MetaCyc:sucrose biosynthesis I (from photosynthesis): 6, 17
- MetaCyc:L-leucine biosynthesis: 6, 9
- IMP synthesis: 6, 7
- terpenoid backbone biosynthesis, MEP/DOXP pathway: 6, 9
- THF biosynthesis: 6, 6
- MetaCyc:pyridoxal 5'-phosphate salvage I: 6, 2
- MetaCyc:1,4-dihydroxy-2-naphthoate biosynthesis II (plants): 6, 5
- MetaCyc:vitamin E biosynthesis (tocotrienols): 6, 4
- Diterpenoid biosynthesis: 6, 6
- MetaCyc:L-valine biosynthesis: 5, 7
- MetaCyc:L-citrulline biosynthesis: 5, 7
- MetaCyc:TCA cycle II (plants and fungi): 5, 10
- MetaCyc:flavin biosynthesis I (bacteria and plants): 5, 1
- glycerophospholipid metabolism: 5, 8
- MetaCyc:urea cycle: 5, 5
- MetaCyc:chorismate biosynthesis from 3-dehydroquinate: 5, 2
- MetaCyc:L-ornithine biosynthesis I: 5, 7
- MetaCyc:sucrose biosynthesis II: 5, 14
- MetaCyc:methylerythritol phosphate pathway I: 5, 9
- ABA precursors: 5, 2
- MetaCyc:D-galactose degradation I (Leloir pathway): 5, 6
- starch synthesis: 5, 14
- glycerolipid metabolism: 5, 8
- lipid remodeling, cold stress: 5, 0
- MetaCyc:NAD salvage (plants): 5, 36
- Plastoquinone biosynthesis: 5, 10
- MetaCyc:pyrimidine deoxyribonucleotides de novo biosynthesis I: 5, 3
- MetaCyc:pyrimidine deoxyribonucleotides de novo biosynthesis II: 5, 3
- Porphyrin metabolism: 5, 10
- chlorophyll degradation: 5, 3
- MetaCyc:pyrimidine ribonucleotides interconversion: 4, 5
- MetaCyc:guanosine ribonucleotides de novo biosynthesis: 4, 12
- MetaCyc:pentose phosphate pathway (oxidative branch) I: 4, 6
- Inositol phosphate metabolism: 4, 7
- MetaCyc:5-aminoimidazole ribonucleotide biosynthesis I: 4, 8
- MetaCyc:L-arginine biosynthesis I (via L-ornithine): 4, 4
- MetaCyc:inosine-5'-phosphate biosynthesis II: 4, 3
- MetaCyc:photorespiration I: 4, 7
- MetaCyc:photorespiration III: 4, 7
- MetaCyc:tetrapyrrole biosynthesis I (from glutamate): 4, 5
- MetaCyc:GDP-mannose biosynthesis: 4, 8
- MetaCyc:starch biosynthesis: 4, 11
- MetaCyc:3,8-divinyl-chlorophyllide a biosynthesis I (aerobic, light-dependent): 4, 9
- MetaCyc:heme b biosynthesis I (aerobic): 4, 9
- MetaCyc:L-methionine biosynthesis II: 4, 4
- MetaCyc:stachyose degradation: 4, 6
- diacylglycerol synthesis, chloroplast: 4, 0
- galactolipid synthesis, eukaryotic pathway: 4, 1
- cytokinin biosynthesis: 4, 1
- Butanoate metabolism: 4, 12
- C5-Branched dibasic acid metabolism: 4, 12
- MetaCyc:thiamine diphosphate biosynthesis IV (eukaryotes): 4, 2
- MetaCyc:NAD salvage pathway V (PNC V cycle): 4, 35
- MetaCyc:Inorganic Nitrogen Assimilation: 3, 6
- MetaCyc:nitrogen remobilization from senescing leaves: 3, 7
- MetaCyc:adenosine ribonucleotides de novo biosynthesis: 3, 2
- MetaCyc:reactive oxygen species degradation: 3, 3
- MetaCyc:glyoxylate cycle: 3, 4
- MetaCyc:L-tyrosine biosynthesis II: 3, 2
- MetaCyc:gamma-glutamyl cycle (plant pathway): 3, 4
- Propanoate metabolism: 3, 3
- MetaCyc:pentose phosphate pathway (non-oxidative branch) I: 3, 4
- Glucosinolate biosynthesis: 3, 1
- Valine, leucine and isoleucine degradation: 3, 1
- MetaCyc:ornithine-citrulline shuttle: 3, 5
- MetaCyc:L-phenylalanine biosynthesis II: 3, 2
- MetaCyc:L-isoleucine biosynthesis I (from threonine): 3, 3
- MetaCyc:sucrose degradation II (sucrose synthase): 3, 5
- MetaCyc:L-Ndelta-acetylornithine biosynthesis: 3, 4
- MetaCyc:L-arginine degradation VI (arginase 2 pathway): 3, 4
- MetaCyc:S-adenosyl-L-methionine salvage II: 3, 6
- MetaCyc:glucose and glucose-1-phosphate degradation: 3, 4
- MetaCyc:assimilatory sulfate reduction II: 3, 6
- sulfur assimilation: 3, 6
- MetaCyc:assimilatory sulfate reduction IV: 3, 8
- MetaCyc:D-galactose detoxification: 3, 6
- lysine synthesis: 3, 4
- starch degradation: 3, 2
- Redox cofactors: 3, 3
- MetaCyc:NAD(P)/NADPH interconversion: 3, 8
- MetaCyc:pyrimidine ribonucleosides salvage I: 3, 4
- MetaCyc:pyrimidine deoxyribonucleotide phosphorylation: 3, 3
- MetaCyc:phytyl diphosphate biosynthesis: 3, 10
- MetaCyc:phylloquinol biosynthesis: 3, 3
- Biosynthesis of various nucleotide sugars: 3, 4
- MetaCyc:thiazole component of thiamine diphosphate biosynthesis III: 3, 1
- MetaCyc:uracil degradation I (reductive): 3, 1
- Cyanoamino acid metabolism: 3, 10
- MetaCyc:L-glutamate degradation IV: 3, 12
- HCN detoxification: 3, 6
- MetaCyc:5-deoxystrigol biosynthesis: 3, 3
- 5'-Deoxyadenosine salvage: 3, 1
- MetaCyc:ammonia assimilation cycle II: 2, 6
- MetaCyc:glutamate-glutamine shuttle: 2, 6
- MetaCyc:ammonia assimilation cycle I: 2, 3
- MetaCyc:glutathione-peroxide redox reactions: 2, 2
- MetaCyc:UTP and CTP de novo biosynthesis: 2, 4
- MetaCyc:ethanol degradation II: 2, 2
- MetaCyc:L-alanine degradation II (to D-lactate): 2, 3
- MetaCyc:superoxide radicals degradation: 2, 2
- MetaCyc:malate-oxaloacetate shuttle II: 2, 3
- MetaCyc:L-homoserine biosynthesis: 2, 1
- MetaCyc:CMP phosphorylation: 2, 4
- MetaCyc:glutathione biosynthesis: 2, 2
- MetaCyc:purine deoxyribonucleosides salvage: 2, 6
- MetaCyc:L-citrulline degradation: 2, 3
- MetaCyc:UMP biosynthesis I: 2, 6
- MetaCyc:L-threonine biosynthesis: 2, 3
- MetaCyc:L-serine biosynthesis I: 2, 6
- MetaCyc:3-dehydroquinate biosynthesis I: 2, 8
- MetaCyc:L-proline biosynthesis III (from L-ornithine): 2, 3
- MetaCyc:seleno-amino acid biosynthesis (plants): 2, 2
- MetaCyc:beta-carotene biosynthesis: 2, 1
- MetaCyc:neoxanthin biosynthesis: 2, 2
- MetaCyc:zeaxanthin biosynthesis: 2, 2
- MetaCyc:GDP-alpha-D-glucose biosynthesis: 2, 4
- MetaCyc:UDP-alpha-D-glucose biosynthesis: 2, 4
- MetaCyc:dTDP-beta-L-rhamnose biosynthesis: 2, 4
- MetaCyc:sulfate activation for sulfonation: 2, 6
- THF recycling: 2, 2
- NAD synthesis: 2, 4
- lysophosphatidic acid synthesis, chloroplast: 2, 1
- phosphatidic acid synthesis, chloroplast: 2, 0
- MetaCyc:trans, trans-farnesyl diphosphate biosynthesis: 2, 0
- MetaCyc:4-aminobenzoate biosynthesis I: 2, 6
- MetaCyc:tetrahydrofolate biosynthesis II: 2, 6
- MetaCyc:L-tyrosine degradation I: 2, 6
- MetaCyc:pyrimidine salvage pathway: 2, 3
- MetaCyc:myo-inositol biosynthesis: 2, 2
- MetaCyc:hydroxymethylpyrimidine salvage: 2, 2
- MetaCyc:4-amino-2-methyl-5-diphosphomethylpyrimidine biosynthesis I: 2, 2
- MetaCyc:trans-lycopene biosynthesis II (oxygenic phototrophs and green sulfur bacteria): 2, 2
- MetaCyc:L-arginine degradation I (arginase pathway): 2, 4
- Salicylic acid biosynthesis: 2, 2
- MetaCyc:trehalose biosynthesis I: 2, 14
- MetaCyc:putrescine biosynthesis I: 2, 3
- MetaCyc:homocysteine and cysteine interconversion: 2, 5
- MetaCyc:1D-myo-inositol hexakisphosphate biosynthesis III (Spirodela polyrrhiza): 2, 0
- MetaCyc:pyrimidine deoxyribonucleosides salvage: 2, 2
- Ascorbate and aldarate metabolism: 2, 1
- MetaCyc:phytochromobilin biosynthesis: 2, 4
- Monoterpenoid biosynthesis: 2, 2
- MetaCyc:ent-kaurene biosynthesis I: 2, 2
- MetaCyc:D-serine degradation: 2, 1
- MetaCyc:L-methionine degradation I (to L-homocysteine): 2, 4
- MetaCyc:UTP and CTP dephosphorylation I: 2, 3
- MetaCyc:adenosine nucleotides degradation I: 2, 4
- MetaCyc:pseudouridine degradation: 2, 9
- MetaCyc:4-aminobutanoate degradation I: 2, 5
- MetaCyc:cyanide detoxification I: 2, 6
- MetaCyc:L-glutamate biosynthesis V: 1, 4
- MetaCyc:L-glutamate biosynthesis IV: 1, 1
- MetaCyc:L-glutamine degradation I: 1, 2
- MetaCyc:L-alanine biosynthesis II: 1, 2
- MetaCyc:L-alanine degradation III: 1, 2
- MetaCyc:malate-oxaloacetate shuttle I: 1, 1
- MetaCyc:L-aspartate biosynthesis: 1, 1
- MetaCyc:L-aspartate degradation I: 1, 1
- MetaCyc:L-phenylalanine degradation III: 1, 1
- MetaCyc:glycerol-3-phosphate shuttle: 1, 2
- MetaCyc:L-cysteine biosynthesis I: 1, 1
- MetaCyc:beta-alanine biosynthesis II: 1, 1
- MetaCyc:L-leucine degradation I: 1, 1
- MetaCyc:adenosine deoxyribonucleotides de novo biosynthesis I: 1, 3
- MetaCyc:photosynthesis light reactions I (plastocyanin): 1, 2
- MetaCyc:L-valine degradation I: 1, 1
- MetaCyc:L-phenylalanine biosynthesis III (cytosolic, plants): 1, 1
- Fatty acid metabolism: 1, 0
- MetaCyc:L-isoleucine degradation I: 1, 1
- MetaCyc:UDP-N-acetyl-D-glucosamine biosynthesis II: 1, 1
- MetaCyc:sucrose degradation III (sucrose invertase): 1, 1
- MetaCyc:gallate biosynthesis: 1, 0
- MetaCyc:L-proline biosynthesis I (from L-glutamate): 1, 0
- MetaCyc:L-proline degradation I: 1, 0
- MetaCyc:violaxanthin, antheraxanthin and zeaxanthin interconversion: 1, 0
- MetaCyc:abscisic acid biosynthesis: 1, 0
- MetaCyc:ascorbate glutathione cycle: 1, 2
- MetaCyc:CO2 fixation into oxaloacetate (anaplerotic): 1, 2
- MetaCyc:cyanate degradation: 1, 2
- UMP synthesis: 1, 2
- MetaCyc:L-glutamine biosynthesis I: 1, 2
- glutamine synthesis: 1, 2
- MetaCyc:nitrate reduction II (assimilatory): 1, 1
- nitrate assimilation: 1, 1
- pyrophosphate recycling: 1, 1
- PRPP synthesis: 1, 3
- pyruvate decarboxylation: 1, 6
- MetaCyc:UDP-alpha-D-galactose biosynthesis: 1, 0
- UDP-galactose synthesis: 1, 0
- CDP-diacylglycerol synthesis, chloroplast: 1, 0
- phosphatidylglycerol synthesis, chloroplast: 1, 0
- phosphatidylglycerophosphate synthesis, chloroplast: 1, 1
- MetaCyc:sulfoquinovosyl diacylglycerol biosynthesis: 1, 1
- sulfolipid synthesis, eukaryotic pathway: 1, 0
- lipid remodeling, heat shock stress: 1, 0
- MetaCyc:jasmonic acid biosynthesis: 1, 1
- oxylipin metabolism: 1, 1
- MetaCyc:geranyl diphosphate biosynthesis: 1, 0
- MetaCyc:polyisoprenoid biosynthesis: 1, 0
- MetaCyc:geranylgeranyl diphosphate biosynthesis: 1, 10
- MetaCyc:plaunotol biosynthesis: 1, 10
- MetaCyc:alpha-carotene biosynthesis: 1, 1
- MetaCyc:lutein biosynthesis: 1, 1
- MetaCyc:L-asparagine biosynthesis I: 1, 0
- MetaCyc:trans-zeatin biosynthesis: 1, 1
- MetaCyc:adenine and adenosine salvage II: 1, 1
- MetaCyc:S-methyl-5-thio-alpha-D-ribose 1-phosphate degradation I: 1, 1
- MetaCyc:3-(4-hydroxyphenyl)pyruvate biosynthesis: 1, 5
- MetaCyc:gamma-glutamyl cycle: 1, 2
- MetaCyc:glutathione degradation: 1, 2
- MetaCyc:guanosine deoxyribonucleotides de novo biosynthesis I: 1, 3
- MetaCyc:methylglyoxal degradation I: 1, 1
- MetaCyc:methylglyoxal degradation VIII: 1, 1
- MetaCyc:glycine betaine biosynthesis III (plants): 1, 1
- MetaCyc:selenate reduction: 1, 4
- Carotenoid biosynthesis: 1, 1
- MetaCyc:nonaprenyl diphosphate biosynthesis I: 1, 2
- MetaCyc:nonaprenyl diphosphate biosynthesis II: 1, 2
- MetaCyc:putrescine biosynthesis III: 1, 1
- MetaCyc:salicylate biosynthesis I: 1, 2
- MetaCyc:salicylate biosynthesis II: 1, 2
- MetaCyc:pyrimidine nucleobases salvage I: 1, 1
- MetaCyc:putrescine biosynthesis II: 1, 2
- MetaCyc:acetyl-CoA biosynthesis from citrate: 1, 0
- MetaCyc:sulfite oxidation IV (sulfite oxidase): 1, 0
- Benzoate degradation: 1, 0
- Degradation of aromatic compounds: 1, 0
- Dioxin degradation: 1, 0
- Xylene degradation: 1, 0
- MetaCyc:L-glutamate degradation I: 1, 1
- Tryptophan metabolism: 1, 2
- MetaCyc:monoterpene biosynthesis: 1, 1
- MetaCyc:NADH repair (eukaryotes): 1, 1
- MetaCyc:NADPH repair (eukaryotes): 1, 1
- MetaCyc:S-adenosyl-L-methionine biosynthesis: 1, 2
- MetaCyc:ethene biosynthesis I (plants): 1, 2
- MetaCyc:adenine and adenosine salvage VI: 1, 7
- MetaCyc:L-ornithine biosynthesis II: 1, 3
- MetaCyc:guanosine nucleotides degradation I: 1, 3
- MetaCyc:guanosine nucleotides degradation II: 1, 3
- MetaCyc:hexaprenyl diphosphate biosynthesis: 1, 13
- MetaCyc:heptaprenyl diphosphate biosynthesis: 1, 13
- MetaCyc:plastoquinol-9 biosynthesis I: 1, 1
- MetaCyc:octaprenyl diphosphate biosynthesis: 1, 13
- MetaCyc:pyrimidine deoxyribonucleotides dephosphorylation: 1, 0
- MetaCyc:pyrimidine ribonucleosides salvage II: 1, 2
- MetaCyc:urea degradation II: 1, 1
- MetaCyc:GDP-L-fucose biosynthesis I (from GDP-D-mannose): 1, 3
- MetaCyc:L-asparagine degradation I: 1, 8
- MetaCyc:guanine and guanosine salvage III: 1, 0
- MetaCyc:4-aminobutanoate degradation IV: 1, 3
- Tyrosine metabolism: 1, 3
- MetaCyc:cyanide degradation: 1, 2
- MetaCyc:D-mannose degradation I: 1, 2
- MetaCyc:mannitol biosynthesis: 1, 2
- MetaCyc:mannitol degradation II: 1, 2
- MetaCyc:glycerol degradation I: 1, 2
- MetaCyc:L-serine biosynthesis II: 1, 2
- MetaCyc:glycine biosynthesis: 1, 2

Biomass reaction BiomassRxn (biomass): 5 H2O, water + 10 Adenosine 5-triphosphate + Nicotinamide adenine dinucleotide + 6 Nicotinamide adenine dinucleotide phosphate - reduced + 2.5 O2, oxygen + Glucose + 5 H+, proton + Pigments + Proteins + Lipid + Starch, X+5 glucose units + Secondary metabolites and precursors prod. in chloroplast + Nucleotides lump metabolite => 5 Nicotinamide adenine dinucleotide phosphate + 10 Adenosine 5-diphosphate + 10 Orthophosphate

Biomass reaction PigmentPool (biomass): 0.1305 beta-Carotene + [PR010401] Chlorophyll_a + 0.3212 [PR010401] Chlorophyll_b + 0.0112 Zeaxanthin + 0.0112 Antheraxanthin + 0.1497 Lutein + 0.0596 neoxanthin + 0.0112 Violaxanthin + 0.1 epsilon-Carotene + 0.1 7,8-Dihydro-beta-carotene + 0.1 (3Z)-Phytochromobilin => Pigments